aerobic respiration III (alternative oxidase pathway) in an organism or community that the file does not name
Subsystem of output_orthofinder_from_UTI89 (PaulineGHG/aucomana), a genome-scale metabolic model of an organism or community that the file does not name. It holds 3 reactions and 27 genes.

- 5 H+ [cytosol] + a ubiquinone [cytosol] + NADH [cytosol] <=> 4 H+ [extracellular] + NAD+ [cytosol] + an ubiquinol [cytosol]. NADH dehydrogenase I, encoded by (SF2355) or (SF2354) or (SF2358) or (SF2361) or (SF0824) or (SF1098) or (SF1113) or (SF2364) or (SF2362) or (SF2352) or (SF2357) or (SF2353) or (SF2356) or (SF2360) or (SF3022) or (SF2359) or (SF2363).
- 2 an ubiquinol + dioxygen => 2 a ubiquinone + 2 H2O in the cytosol. cytochrome d terminal oxidase, encoded by (SF0563) or (SF0564).
- a ubiquinone + succinate => an ubiquinol + fumarate in the cytosol. fumarate reductase 13 kDa hydrophobic protein, encoded by (SF4311) or (SF0574) or (SF0109) or (SF0576) or (SF4309) or (SF0575) or (SF0573) or (SF4310).